Path2Models BMID000000141565: Polycyclic aromatic hydrocarbon degradation
Organism: Treponema succinifaciens (strain ATCC 33096 / DSM 2489 / 6091)
1 reaction.
The model assigns no subsystems; reactions are grouped by the KEGG pathway of their KEGG reaction, so a group may be only a fragment of its pathway. Arrows are two-way because the pipeline did not curate directions.

1. Protocatechuate:oxygen 3,4-oxidoreductase (decyclizing), EC 1.13.11.3
   2 H(+) + 3-carboxy-cis,cis-muconate(3-) <=> 3,4-dihydroxybenzoate + dioxygen  (intracellular)